# Cardiolipin Biosynthesis CL(i-12:0/13:0/i-16:0/i-20:0) (SMP0670150)

Organism: Rattus norvegicus
Category: Metabolite Pathway / Metabolic
Propagated by homology from SMP0228229

## Summary
Cardiolipin (CL) is an important component of the inner mitochondrial membrane where it constitutes about 20% of the total lipid composition. It is essential for the optimal function of numerous enzymes that are involved in mitochondrial energy metabolism (Wikipedia). Cardiolipin biosynthesis occurs mainly in the mitochondria, but there also exists an alternative synthesis route for CDP-diacylglycerol that takes place in the endoplasmic reticulum. This second route may supplement this pathway. All membrane-localized enzymes are coloured dark green in the image. First, dihydroxyacetone phosphate (or glycerone phosphate) from glycolysis is used by the cytosolic enzyme glycerol-3-phosphate dehydrogenase [NAD(+)] to synthesize sn-glycerol 3-phosphate. Second, the mitochondrial outer membrane enzyme glycerol-3-phosphate acyltransferase esterifies an acyl-group to the sn-1 position of sn-glycerol 3-phosphate to form 1-acyl-sn-glycerol 3-phosphate (lysophosphatidic acid or LPA). Third, the enzyme 1-acyl-sn-glycerol-3-phosphate acyltransferase converts LPA into phosphatidic acid (PA or 1,2-diacyl-sn-glycerol 3-phosphate) by esterifying an acyl-group to the sn-2 position of the glycerol backbone. PA is then transferred to the inner mitochondrial membrane to continue cardiolipin synthesis. Fourth, magnesium-dependent phosphatidate cytidylyltransferase catalyzes the conversion of PA into CDP-diacylglycerol. Fifth, CDP-diacylglycerol--glycerol-3-phosphate 3-phosphatidyltransferase synthesizes phosphatidylglycerophosphate (PGP). Sixth, phosphatidylglycerophosphatase and protein-tyrosine phosphatase dephosphorylates PGP to form phosphatidylglycerol (PG). Last, cardiolipin synthase catalyzes the synthesis of cardiolipin by transferring a phosphatidyl group from a second CDP-diacylglycerol to PG. It requires a divalent metal cation cofactor.

## References
PMID 15057822, PMID 22673903, PMID 15489334, PMID 15632090